One subsystem of Cherry (AsaLap/PlantGEMs), a genome-scale metabolic model of an organism or community that the file does not name: 12 reactions and 17 genes.

- Inositol 1-phosphate + H2O_c <-> myo-Inositol + Orthophosphate_c in the cytosol. inositol-1(or 4)-monophosphatase, putative / inositol monophosphatase, putative / IMPase, putative (EC 3.1.3.25), encoded by mRNA:PAV04_REGINAg0185091.
- CDP-diacylglycerol + myo-Inositol -> 1-Phosphatidyl-D-myo-inositol + CMP in the cytosol. CDP-diacylglycerol--inositol 3-phosphatidyltransferase / phosphatidylinositol synthase (PIS1) (EC 2.7.8.11), encoded by mRNA:PAV07_REGINAg0358261 or mRNA:PAV07_REGINAg0358261.
- ATP_c + 1-Phosphatidyl-D-myo-inositol -> 1-Phosphatidyl-1D-myo-inositol 3-phosphate + ADP_c in the cytosol. phosphatidylinositol 3-kinase (PI3K) (EC 2.7.1.137), encoded by mRNA:PAV01_REGINAg0039021.
- ATP_c + 1-Phosphatidyl-D-myo-inositol -> ADP_c + 1-Phosphatidyl-1D-myo-inositol 4-phosphate in the cytosol. ATPI4K ALPHA (Arabidopsis thaliana phosphatidylinositol 4-kinase alpha); inositol or phosphatidylinositol kinase (EC 2.7.1.67), encoded by mRNA:000105F_QUIVER_SUBSEQ_1-351896_OBJg0419331.
- 1-Phosphatidyl-1D-myo-inositol 4-phosphate + ATP_c -> 1-Phosphatidyl-D-myo-inositol 4,5-bisphosphate + ADP_c in the cytosol. phosphatidylinositol-4-phosphate 5-kinase family protein (EC 2.7.1.68), encoded by mRNA:PAV01_REGINAg0080961 or mRNA:PAV01_REGINAg0071701 or mRNA:PAV07_REGINAg0326561 or mRNA:000490F_QUIVER_OBJg0457671 or mRNA:PAV01_REGINAg0080961 or mRNA:PAV01_REGINAg0048521 or mRNA:PAV07_REGINAg0348761 or mRNA:PAV01_REGINAg0071701 or mRNA:000490F_QUIVER_OBJg0457671 or mRNA:PAV07_REGINAg0326561 or mRNA:PAV01_REGINAg0071701 or mRNA:PAV07_REGINAg0326561 or mRNA:PAV07_REGINAg0326561 or mRNA:000490F_QUIVER_OBJg0457671 or mRNA:PAV01_REGINAg0071701 or mRNA:000490F_QUIVER_OBJg0457671 or mRNA:PAV07_REGINAg0326561 or mRNA:PAV01_REGINAg0071701 or mRNA:PAV01_REGINAg0080961 or mRNA:PAV03_REGINAg0142761 or mRNA:PAV07_REGINAg0348761 or mRNA:PAV07_REGINAg0326561 or mRNA:000490F_QUIVER_OBJg0457671 or mRNA:PAV01_REGINAg0071701 or mRNA:PAV07_REGINAg0348761 or mRNA:PAV03_REGINAg0142761.
- 1D-myo-Inositol 3-phosphate + H2O_c -> myo-Inositol + Orthophosphate_c in the cytosol. inositol-1(or 4)-monophosphatase, putative / inositol monophosphatase, putative / IMPase, putative (EC 3.1.3.25), encoded by mRNA:PAV04_REGINAg0185091.
- ATP_c + 1,2-Diacyl-sn-glycerol -> ADP_c + Phosphatidate in the cytosol. diacylglycerol kinase (ATDGK1) (EC 2.7.1.107), encoded by mRNA:PAV05_REGINAg0256841 or mRNA:000544F_QUIVER_OBJg0461521 or mRNA:PAV05_REGINAg0256841.
- CTP_c + Phosphatidate -> CDP-diacylglycerol + Pyrophosphate_c in the cytosol. phosphatidate cytidylyltransferase / CDP-diglyceride synthetase (CDS1) (EC 2.7.7.41), encoded by mRNA:PAV04_REGINAg0185451 or mRNA:PAV04_REGINAg0185451.
- 1D-myo-Inositol 1,4-bisphosphate + H2O_c -> myo-Inositol 4-phosphate + Orthophosphate_c in the cytosol. 3(2),5-bisphosphate nucleotidase (EC 3.1.3.57), encoded by mRNA:PAV04_REGINAg0225971.
- myo-Inositol 4-phosphate + H2O_c -> myo-Inositol + Orthophosphate_c in the cytosol. inositol-1(or 4)-monophosphatase, putative / inositol monophosphatase, putative / IMPase, putative (EC 3.1.3.25), encoded by mRNA:PAV04_REGINAg0185091.
- 1D-myo-Inositol 1,3,4-trisphosphate + H2O_c -> D-myo-Inositol 3,4-bisphosphate + Orthophosphate_c in the cytosol. 3(2),5-bisphosphate nucleotidase (EC 3.1.3.57), encoded by mRNA:PAV04_REGINAg0225971.
- Phosphatidylinositol-3,4,5-trisphosphate + H2O_c -> 1-Phosphatidyl-D-myo-inositol 4,5-bisphosphate + Orthophosphate_c in the cytosol. expressed protein (EC 3.1.3.67), encoded by mRNA:PAV08_REGINAg0382821 or mRNA:PAV06_REGINAg0297421 or mRNA:PAV08_REGINAg0382821 or mRNA:PAV06_REGINAg0297421.

Genes: mRNA:PAV04_REGINAg0185091, mRNA:PAV04_REGINAg0185451, mRNA:PAV07_REGINAg0358261, mRNA:PAV05_REGINAg0256841, mRNA:000544F_QUIVER_OBJg0461521, mRNA:PAV01_REGINAg0039021, mRNA:PAV04_REGINAg0225971, mRNA:PAV01_REGINAg0080961, mRNA:PAV01_REGINAg0071701, mRNA:PAV07_REGINAg0326561, mRNA:000490F_QUIVER_OBJg0457671, mRNA:PAV01_REGINAg0048521, mRNA:PAV07_REGINAg0348761, mRNA:PAV03_REGINAg0142761, mRNA:PAV08_REGINAg0382821, mRNA:PAV06_REGINAg0297421, mRNA:000105F_QUIVER_SUBSEQ_1-351896_OBJg0419331

Subsystem: Phosphatidylinositol signaling system